Reactions with no subsystem in Escherichia coli str. K-12 substr. MG1655 (part 8 of 24)
Subsystem of results_no_weight_file (opencobra/cobratoolbox), a genome-scale metabolic model of Escherichia coli str. K-12 substr. MG1655. It holds 6076 reactions.

1810. L-iditol:NAD+ 2-oxidoreductase (R07145)
   Nicotinamide adenine dinucleotide + L-Iditol; (2R,3S,4S,5R)-Hexane-1,2,3,4,5,6-hexol ⇌ H+ + Nicotinamide adenine dinucleotide - reduced + L-Sorbose  (cytosol)

1811. L-Sorbose:NADP+ 5-oxidoreductase (R01694)
   Nicotinamide adenine dinucleotide phosphate + L-Sorbose ⇌ H+ + Nicotinamide adenine dinucleotide phosphate - reduced + 5-Dehydro-D-fructose  (cytosol)

1812. L-Sorbose:oxygen 5-oxidoreductase (R01695)
   O2 + L-Sorbose ⇌ h2o2 + 5-Dehydro-D-fructose  (cytosol)

1813. D-glucitol:NADP+ oxidoreductase (R07346)
   Nicotinamide adenine dinucleotide phosphate + Sorbitol ⇌ H+ + Nicotinamide adenine dinucleotide phosphate - reduced + L-Sorbose  (cytosol)

1814. 4-hydroxy-L-proline:NAD+ oxidoreductase (R07146)
   Nicotinamide adenine dinucleotide + L-Hydroxyproline ⇌ H+ + Nicotinamide adenine dinucleotide - reduced + 4-Oxoproline  (cytosol)

1815. D-threo-aldose:NAD+ 1-oxidoreductase (R07148)
   Nicotinamide adenine dinucleotide + D-threo-Aldose ⇌ H+ + Nicotinamide adenine dinucleotide - reduced + (2S,3R)-Aldono-1,5-lactone  (cytosol)

1816. L-2-hydroxyphytanate:oxygen 2-oxidoreductase (R07151)
   O2 + L-2-Hydroxyphytanate ⇌ h2o2 + 2-Oxophytanate  (cytosol)

1817. xylitol:oxygen oxidoreductase (R07152)
   O2 + xylt ⇌ h2o2 + alpha-D-Xylose  (cytosol)

1818. NADH:oxygen oxidoreductase (R07171)
   H+ + Nicotinamide adenine dinucleotide - reduced + O2 ⇌ h2o2 + Nicotinamide adenine dinucleotide  (cytosol)

1819. NADPH:oxygen oxidoreductase (R07172)
   H+ + Nicotinamide adenine dinucleotide phosphate - reduced + O2 ⇌ h2o2 + Nicotinamide adenine dinucleotide phosphate  (cytosol)

1820. tetrachlorophenol,NADPH:oxygen oxidoreductase (hydroxylating) (R07191)
   H+ + Nicotinamide adenine dinucleotide phosphate - reduced + O2 + 2,3,5,6-Tetrachlorophenol ⇌ H2O + Nicotinamide adenine dinucleotide phosphate + Tetrachlorohydroquinone  (cytosol)

1821. ketosteroid,NADPH:oxygen oxidoreductase (R07192)
   H+ + Nicotinamide adenine dinucleotide phosphate - reduced + O2 + Ketosteroid ⇌ H2O + Nicotinamide adenine dinucleotide phosphate + Steroid ester  (cytosol)

1822. ketosteroid,NADPH:oxygen oxidoreductase (20-hydroxylating, (R07193)
   H+ + Nicotinamide adenine dinucleotide phosphate - reduced + O2 + Ketosteroid ⇌ H2O + Nicotinamide adenine dinucleotide phosphate + Steroid lactone  (cytosol)

1823. alkene,NADH:oxygen oxidoreductase (R07194)
   H+ + Nicotinamide adenine dinucleotide - reduced + O2 + Propene ⇌ H2O + Nicotinamide adenine dinucleotide + 1,2-Epoxypropane  (cytosol)

1824. phenylacetone,NADPH:oxygen oxidoreductase (R07201)
   H+ + Nicotinamide adenine dinucleotide phosphate - reduced + O2 + Phenylacetone ⇌ H2O + Nicotinamide adenine dinucleotide phosphate + benzylacetate  (cytosol)

1825. 5beta-cholestane-3alpha,7alpha-diol,NADPH:oxygen (R07204)
   H+ + Nicotinamide adenine dinucleotide phosphate - reduced + O2 + 3alpha,7alpha-Dihydroxy-5beta-cholestane ⇌ H2O + Nicotinamide adenine dinucleotide phosphate + 3alpha,7alpha,12alpha-Trihydroxy-5beta-cholestane  (cytosol)

1826. taurochenodeoxycholate,NADPH:oxygen (R07205)
   H+ + Nicotinamide adenine dinucleotide phosphate - reduced + O2 + Taurochenodeoxycholate ⇌ H2O + Nicotinamide adenine dinucleotide phosphate + Taurohyocholate  (cytosol)

1827. 2',4,4',6'-tetrahydroxychalcone:oxygen oxidoreductase (R07224)
   O2 + Isosalipurpol ⇌ H2O + Aureusidin  (cytosol)

1828. rxn07801 (R08011)
   Aureusidin ⇌ Bracteatin  (cytosol)

1829. 2',3,4,4',6'-pentahydroxychalcone:oxygen oxidoreductase (R08005)
   O2 + Eriodictyol chalcone ⇌ H2O + Bracteatin  (cytosol)

1830. GDP-mannose:undecaprenyl-phosphate D-mannosyltransferase (R07257)
   GDP-D-mannose + (2Z,6Z,10Z,14Z,18Z,22Z,26Z,30Z,34E,38E)-3,7,11,15,19,23,27,31,35,39,43-undecamethyltetratetraconta-2,6,10,14,18,22,26,30,34,38,42-undecaen-1-yl phosphate ⇌ GDP C10H12N5O11P2 + D-Mannosyl-1-phosphoundecaprenol  (cytosol)

1831. D-dopachrome carboxy-lyase (R07313)
   D-Dopachrome ⇌ CO2 + DHI  (cytosol)

1832. rxn03338 (R04885)
   CO2 + DHI ⇌ 2-Carboxy-2,3-dihydro-5,6-dihydroxyindole  (cytosol)

1833. (3S)-3-hydroxyacyl-CoA hydro-lyase (R07314)
   (S)-3-Hydroxyacyl-CoA ⇌ H2O + trans-3-Enoyl-CoA  (cytosol)

1834. carbamate hydro-lyase (R07315)
   cynt + H2O ⇌ cbm  (cytosol)

1835. maltose 1-epimerase (R07319)
   alpha-Maltose ⇌ Maltose  (cytosol)

1836. flavanone lyase (decyclizing) (R07344)
   Chalcone ⇌ Flavanone  (cytosol)

1837. Flavanone lyase (decyclizing) (R02898)
   Flavanone ⇌ 2'-Hydroxychalcone  (cytosol)

1838. flavanone,NADPH:oxygen oxidoreductase (R07369)
   H+ + Nicotinamide adenine dinucleotide phosphate - reduced + O2 + Flavanone ⇌ H2O + Nicotinamide adenine dinucleotide phosphate + 3'-Hydroxyflavanone  (cytosol)

1839. 3',5'-dihydroxyflavanone,NADPH:oxygen oxidoreductase (R07370)
   H+ + Nicotinamide adenine dinucleotide phosphate - reduced + O2 + 3'-Hydroxyflavanone ⇌ H2O + Nicotinamide adenine dinucleotide phosphate + 3',5'-Dihydroxyflavanone  (cytosol)

1840. reduced-(S)-usnate:NAD+ oxidoreductase (ether-bond-forming) (R07345)
   H+ + Nicotinamide adenine dinucleotide - reduced + (S)-usnate ⇌ Nicotinamide adenine dinucleotide + 2-Acetyl-6-(3-acetyl-2,4,6-trihydroxy-5-methylphenyl)-3-hydroxy-6- methyl-2,4-cyclohexadien-1-one  (cytosol)

1841. n-alkanal:NAD+ 2-oxidoreductase (R07349)
   Nicotinamide adenine dinucleotide + n-Alkanal ⇌ H+ + Nicotinamide adenine dinucleotide - reduced + Alk-2-enal  (cytosol)

1842. n-alkanal:NADP+ 2-oxidoreductase (R07350)
   Nicotinamide adenine dinucleotide phosphate + n-Alkanal ⇌ H+ + Nicotinamide adenine dinucleotide phosphate - reduced + Alk-2-enal  (cytosol)

1843. flavan-3-ol:NAD+ oxidoreductase (R07351)
   2 Nicotinamide adenine dinucleotide + Favan-3-ol ⇌ 2 H+ + 2 Nicotinamide adenine dinucleotide - reduced + Anthocyanidin  (cytosol)

1844. flavan-3-ol:NADP+ oxidoreductase (R07352)
   2 Nicotinamide adenine dinucleotide phosphate + Favan-3-ol ⇌ 2 H+ + 2 Nicotinamide adenine dinucleotide phosphate - reduced + Anthocyanidin  (cytosol)

1845. 2-dimethylallyl-(6aS,11aS)-3,6a,9-trihydroxypterocarpan,NADPH:oxygen (R07356)
   H+ + Nicotinamide adenine dinucleotide phosphate - reduced + O2 + Glyceocarpin ⇌ 2 H2O + Nicotinamide adenine dinucleotide phosphate + C15601  (cytosol)

1846. 4-dimethylallyl-(6aS,11aS)-3,6a,9-trihydroxypterocarpan,NADPH:oxygen oxidoreductase (cyclizing) (R07357)
   H+ + Nicotinamide adenine dinucleotide phosphate - reduced + O2 + 4-Dimethylallylglycinol ⇌ 2 H2O + Nicotinamide adenine dinucleotide phosphate + C15601  (cytosol)

1847. D-tryptophan:oxygen 2,3-oxidoreductase (decyclizing) (R07362)
   O2 + D-Tryptophan ⇌ N-Formyl-D-kynurenine  (cytosol)

1848. isoflavone,NADPH:oxygen oxidoreductase (2'-hydroxylating) (R07371)
   H+ + Nicotinamide adenine dinucleotide phosphate - reduced + O2 + Isoflavone ⇌ H2O + Nicotinamide adenine dinucleotide phosphate + 2'-Hydroxyisoflavone  (cytosol)

1849. rxn07294 (R07462)
   C15814 ⇌ C15815  (cytosol)

1850. R07510
   15-cis-Phytoene ⇌ 9,9'-Di-cis-zeta-carotene  (cytosol)

1851. 9,9'-dicis-zeta-carotene:quinone oxidoreductase (R07511)
   9,9'-Di-cis-zeta-carotene ⇌ 7,9,7',9'-Tetra-cis-lycopene  (cytosol)

1852. rxn07391 (R07560)
   caro ⇌ Isorenieratene  (cytosol)

1853. (9S,10S)-10-hydroxy-9-(phosphonooxy)octadecanoate phosphohydrolase (R07582)
   H2O + (9S,10S)-10-Hydroxy-9-(phosphonooxy)octadecanoate ⇌ Phosphate + (9S,10S)-9,10-Dihydroxyoctadecanoate  (cytosol)

1854. R07609
   UDP-N-acetyl-D-galactosamine + Sda antigen - related compound ⇌ UDP + Sda antigen  (cytosol)

1855. R07610
   UDP-N-acetyl-D-galactosamine + (GlcNAc)4(Man)3 ⇌ UDP + (GalNAc)1(GlcNAc)4(Man)3  (cytosol)

1856. R07611
   UDP-N-acetyl-D-galactosamine + (GalNAc)1(GlcNAc)4(Man)3 ⇌ UDP + (GalNAc)2(GlcNAc)4(Man)3  (cytosol)

1857. reactive-black-5:hydrogen-peroxide oxidoreductase (R07612)
   h2o2 + Reactive black 5 ⇌ 2 H2O + Oxidized reactive black 5  (cytosol)

1858. R07614
   (Gal)1(GalNAc)1(GlcNAc)1(Ser/Thr)1 + UDP-N-acetyl-D-galactosamine ⇌ UDP + (Gal)1(GalNAc)2(GlcNAc)1(Ser/Thr)1  (cytosol)

1859. R07615
   UDP-N-acetyl-D-galactosamine + (Gal)2(GlcNAc)2(S)2 ⇌ UDP + (Gal)2(GlcNAc)3(S)2  (cytosol)

1860. R07616
   UDP-N-acetyl-D-galactosamine + (Gal)2(GlcNAc)2(S)3 ⇌ UDP + (Gal)2(GlcNAc)3(S)3  (cytosol)

1861. R07617
   (Gal)1(GalNAc)1(GlcNAc)1(Ser/Thr)1 + UDP-galactose ⇌ UDP + (Gal)2(GalNAc)1(GlcNAc)1(Ser/Thr)1  (cytosol)

1862. R07622
   UDP-N-acetylglucosamine + (GlcNAc)4(Man)3(Asn)1 ⇌ UDP + (GlcNAc)5(Man)3(Asn)1  (cytosol)

1863. R07624
   UDP-N-acetylglucosamine + (GlcNAc)5(Man)3(Asn)1 ⇌ UDP + (GlcNAc)6(Man)3(Asn)1  (cytosol)

1864. R07625
   UDP-N-acetylglucosamine + (GlcNAc)5(Man)3(Asn)1 ⇌ UDP + (GlcNAc)6(Man)3(Asn)1  (cytosol)

1865. R07623
   UDP-N-acetylglucosamine + (GlcNAc)4(Man)3(Asn)1 ⇌ UDP + (GlcNAc)5(Man)3(Asn)1  (cytosol)

1866. cis-stilbene-oxide hydrolase (R07627)
   H2O + cis-Stilbene oxide ⇌ (+)-(1R,2R)-1,2-Diphenylethane-1,2-diol  (cytosol)

1867. FAD AMP-lyase (cyclic-FMN-forming) (R07636)
   Flavin adenine dinucleotide oxidized ⇌ AMP C10H12N5O7P + Riboflavin cyclic-4',5'-phosphate  (cytosol)

1868. (Deoxyribonucleotide)n:(Deoxyribonucleotide)m ligase (AMP-forming) (R07640)
   ATP C10H12N5O13P3 + RNA + RNA ⇌ AMP C10H12N5O7P + Diphosphate + RNA  (cytosol)

1869. rxn11684 (R07652)
   2 frdp ⇌ 2 Diphosphate + Dehydrosqualene  (cytosol)

1870. 7,4'-dihydroxyflavone,NADPH:oxygen oxidoreductase (R07714)
   2 H+ + 2 Nicotinamide adenine dinucleotide phosphate - reduced + O2 + 7,4'-Dihydroxyflavone ⇌ H2O + 2 Nicotinamide adenine dinucleotide phosphate + 2,7,4'-Trihydroxyisoflavanone  (cytosol)

1871. rxn07652 (R07862)
   Myxocoxanthin ⇌ Deinoxanthin  (cytosol)

1872. rxn07661 (R07871)
   13(S)-HPOT ⇌ H2O + Etherolenic acid  (cytosol)

1873. rxn07706 (R07916)
   2 Geranylgeranyl diphosphate ⇌ 2 Diphosphate + Phytoene  (cytosol)

1874. rxn07813 (R08023)
   4-Coumarate ⇌ Naringin chalcone  (cytosol)

1875. rxn07814 (R08024)
   Naringin chalcone ⇌ Naringin  (cytosol)

1876. rxn07846 (R08057)
   2 GTP C10H12N5O14P3 ⇌ 2 Diphosphate + cdiGMP  (cytosol)

1877. cyclic bis(3->5')diguanylate 3-guanylylhydrolase (R08991)
   H2O + cdiGMP ⇌ 5'-Phosphoguanylyl(3'->5')guanosine  (cytosol)

1878. rxn11512 (R08126)
   Isovitexin ⇌ Isovitexin 2''-O-arabinoside  (cytosol)

1879. rxn12036 (R08308)
   3-Carbamoyl-2-phenylpropionaldehyde ⇌ CO2 + NH3 + Atropaldehyde  (cytosol)

1880. rxn11903 (R08393)
   grdp ⇌ Nerol  (cytosol)

1881. rxn11904 (R08394)
   grdp ⇌ Neral  (cytosol)

1882. rxn12057 (R08395)
   grdp ⇌ Diphosphate + Car-3-ene  (cytosol)

1883. rxn11907 (R08397)
   grdp ⇌ beta-Citronellol  (cytosol)

1884. rxn11908 (R08398)
   grdp ⇌ Geranial  (cytosol)

1885. rxn11909 (R08399)
   grdp ⇌ (R)-(+)-Citronellal  (cytosol)

1886. rxn11910 (R08401)
   ent-Kaurene ⇌ Stevioside  (cytosol)

1887. rxn11911 (R08402)
   (+)-Copalyl diphosphate ⇌ Ginkgolide A  (cytosol)

1888. rxn12071 (R08421)
   1,5-Diaminopentane ⇌ Lupanine  (cytosol)

1889. R08428
   1-Methylpyrrolinium ⇌ (-)-Hygrine  (cytosol)

1890. rxn12078 (R08431)
   1-Methylpyrrolinium ⇌ Tropinone  (cytosol)

1891. rxn12089 (R08443)
   3,4-Dihydroxy-L-phenylalanine ⇌ (-)-Salsolinol  (cytosol)

1892. rxn12090 (R08444)
   dopa ⇌ Mescaline  (cytosol)

1893. rxn12091 (R08445)
   dopa ⇌ Anhalamine  (cytosol)

1894. rxn12104 (R08458)
   (S)-N-Methylcoclaurine + (R)-N-Methylcoclaurine ⇌ Tubocurarine  (cytosol)

1895. rxn12105 (R08459)
   2 (S)-N-Methylcoclaurine ⇌ Tetrandrine  (cytosol)

1896. rxn12106 (R08460)
   (+)-Reticuline ⇌ Isoboldine  (cytosol)

1897. Limonin-D-ring-lactone lactonohydrolase (R08462)
   H2O + Evodin ⇌ Limonoate A-ring-lactone  (cytosol)

1898. rxn12115 (R08470)
   1,3-Dihydroxy-N-methylacridone ⇌ Melicopicine  (cytosol)

1899. rxn12116 (R08471)
   1,3-Dihydroxy-N-methylacridone ⇌ Acronine  (cytosol)

1900. rxn12117 (R08472)
   1,3-Dihydroxy-N-methylacridone ⇌ Rutacridone  (cytosol)

1901. rxn12118 (R08473)
   anth ⇌ 4-Hydroxy-2-quinolone  (cytosol)

1902. rxn12119 (R08474)
   4-Hydroxy-2-quinolone ⇌ Platydesmine  (cytosol)

1903. rxn12120 (R08475)
   Platydesmine ⇌ Dictamnine  (cytosol)

1904. rxn12121 (R08476)
   Dictamnine ⇌ Skimmianine  (cytosol)

1905. rxn12126 (R08481)
   Tryptamine ⇌ Physostigmine  (cytosol)

1906. rxn12127 (R08482)
   Tryptamine ⇌ Harman  (cytosol)

1907. R08483
   Tryptamine ⇌ Elaeagnine  (cytosol)

1908. rxn12128 (R08484)
   Tryptamine ⇌ Harmaline  (cytosol)

1909. rxn12130 (R08486)
   Harmaline ⇌ Tetrahydroharmine  (cytosol)

1910. rxn12131 (R08487)
   Strictosidine ⇌ Strictosamide  (cytosol)

1911. rxn12132 (R08488)
   Strictosamide ⇌ Pumiloside  (cytosol)

1912. rxn12134 (R08490)
   Deoxypumiloside ⇌ Camptothecin  (cytosol)

1913. Quinidinone:NADPH oxidoreductase (R08494)
   H+ + Nicotinamide adenine dinucleotide phosphate - reduced + Quinidinone ⇌ Nicotinamide adenine dinucleotide phosphate + Quinidine  (cytosol)

1914. rxn12138 (R08495)
   Strictosidine ⇌ Strychnine  (cytosol)

1915. rxn12141 (R08498)
   Corynantheal ⇌ Cinchonamine  (cytosol)

1916. rxn12143 (R08500)
   Secologanin ⇌ Gentiopicrin  (cytosol)

1917. rxn12144 (R08501)
   Geraniol ⇌ beta-Skytanthine  (cytosol)

1918. rxn12145 (R08502)
   Geraniol ⇌ Actinidine  (cytosol)

1919. rxn12149 (R08506)
   27-Hydroxycholesterol ⇌ Solasodine  (cytosol)

1920. rxn12150 (R08507)
   27-Hydroxycholesterol ⇌ Tomatidine  (cytosol)

1921. rxn12151 (R08508)
   27-Hydroxycholesterol ⇌ Solanidine  (cytosol)

1922. rxn12152 (R08509)
   octa ⇌ gamma-Coniceine  (cytosol)

1923. rxn12156 (R08513)
   dopa ⇌ Anhalonidine  (cytosol)

1924. rxn12162 (R08519)
   L-Tyrosyl-tRNA(Tyr) ⇌ Thyroglobulin L-tyrosine  (cytosol)

1925. rxn12176 (R08535)
   sql ⇌ Hopane-29-acetate  (cytosol)

1926. L-Glucitol:NAD+ 2-oxidoreductase (R08536)
   Nicotinamide adenine dinucleotide + D-Gulitol ⇌ H+ + Nicotinamide adenine dinucleotide - reduced + L-Fructose  (cytosol)

1927. (2E,6E)-Farnesyl-diphosphate diphosphate-lyase (addingwater (R08543)
   frdp + 2 H2O ⇌ Diphosphate + Acetone + Geosmin  (cytosol)

1928. protein N6-(dihydrolipoyl)lysine:NAD+ oxidoreductase (R08550)
   Nicotinamide adenine dinucleotide + Protein N6-(dihydrolipoyl)lysine ⇌ H+ + Nicotinamide adenine dinucleotide - reduced + Protein N6-(lipoyl)lysine  (cytosol)

1929. Quinidinone:NADPH oxidoreductase (epimerizing) (R08562)
   H+ + Nicotinamide adenine dinucleotide phosphate - reduced + Quinidinone ⇌ Nicotinamide adenine dinucleotide phosphate + Quinine  (cytosol)

1930. quinine, NADPH2:oxygen oxidoreductase (R05727)
   H+ + Nicotinamide adenine dinucleotide phosphate - reduced + O2 + Quinine ⇌ H2O + Nicotinamide adenine dinucleotide phosphate + 3-Hydroxyquinine  (cytosol)

1931. R08564
   Corynantheal ⇌ Cinchonidinone  (cytosol)

1932. Cinchoninone epimerase (R08560)
   Cinchonidinone ⇌ Cinchoninone  (cytosol)

1933. Cinchoninone:NADPH oxidoreductase (R08492)
   H+ + Nicotinamide adenine dinucleotide phosphate - reduced + Cinchoninone ⇌ Nicotinamide adenine dinucleotide phosphate + Cinchonine  (cytosol)

1934. Cinchoninone:NADPH oxidoreductase (epimerizing) (R08561)
   H+ + Nicotinamide adenine dinucleotide phosphate - reduced + Cinchoninone ⇌ Nicotinamide adenine dinucleotide phosphate + Cinchonidine  (cytosol)

1935. Cinchonidinone:NADPH oxidoreductase (R08563)
   H+ + Nicotinamide adenine dinucleotide phosphate - reduced + Cinchonidinone ⇌ Nicotinamide adenine dinucleotide phosphate + Cinchonidine  (cytosol)

1936. parathion oxidoreductase (R08579)
   DNTP ⇌ Paraoxon  (cytosol)

1937. R08585
   Chlorophyll a ⇌ Chlorophyll b  (cytosol)

1938. R08586
   chor ⇌ Futalosine  (cytosol)

1939. R08591
   dTDP 1-ester with (6S)-5,6-dihydro-4-hydroxy-6-methyl-5-oxo-2H-pyran ⇌ dTDP-3,4-dioxo-2,6-dideoxy-L-glucose  (cytosol)

1940. S-palmitoylprotein hydrolase (R08602)
   H2O + S-Palmitoylprotein ⇌ hdca + Protein L-cysteine  (cytosol)

1941. Hexadecanoate:hydrogen-peroxide oxidoreductase (R01703)
   2 h2o2 + hdca ⇌ CO2 + 3 H2O + Pentadecanal  (cytosol)

1942. rxn06032 (R01705)
   hdca + Protein ⇌ H2O + Palmitoyl-protein  (cytosol)

1943. indole-3-acetaldehyde-oxime,NADPH:oxidoreductase (R08607)
   H+ + Nicotinamide adenine dinucleotide phosphate - reduced + O2 + 3-Indoleacetaldoxime ⇌ H2O + Nicotinamide adenine dinucleotide phosphate + IAOx N-oxide  (cytosol)

1944. 4-beta-D-mannan mannanohydrolase (R08612)
   H2O ⇌ 1,4-beta-D-Mannooligosaccharide  (cytosol)

1945. amino-acid,NADPH:oxygen oxidoreductase (N-hydroxylating,decarboxylating) (R08684)
   2 H+ + 2 Nicotinamide adenine dinucleotide phosphate - reduced + 2 O2 + Amino acid ⇌ CO2 + 3 H2O + 2 Nicotinamide adenine dinucleotide phosphate + Aldoxime  (cytosol)

1946. Poly(beta-D-mannuronate) C5-epimerase (R08693)
   Polymannuronate ⇌ Alginate  (cytosol)

1947. [enzyme]-S-sulfanylcysteine:tRNA-uridine sulfurtransferase(ATP-hydrolysing) (R08700)
   ATP C10H12N5O13P3 + tRNA uridine + C15812 ⇌ AMP C10H12N5O7P + Diphosphate + C15811 + tRNA containing s2U  (cytosol)

1948. 2-trans,6-trans-farnesyl-diphosphate 2-cis-trans-isomerase (R08746)
   frdp ⇌ (2Z,6E)-Farnesyl diphosphate  (cytosol)

1949. deoxyribocyclobutadithymine thymine-lyase (R08765)
   T-T dimer ⇌ Two thymine residues (in DNA)  (cytosol)

1950. 8'-apo-beta-Carotenol:O2 oxidoreductase (R08889)
   O2 + 8'-apo-beta-Carotenol ⇌ 14'-apo-beta-Carotenal + 7-Hydroxy-6-methylhepta-3,5-dienal  (cytosol)

1951. menth-8-en-2-ol:NAD+ oxidoreductase (R08918)
   Nicotinamide adenine dinucleotide + Menth-8-en-2-ol ⇌ H+ + Nicotinamide adenine dinucleotide - reduced + Menth-8-en-2-one  (cytosol)

1952. menth-8-ene-1,2-diol:NAD+ oxidoreductase (R08919)
   Nicotinamide adenine dinucleotide + Menth-8-ene-1,2-diol ⇌ H+ + Nicotinamide adenine dinucleotide - reduced + 1-Hydroxymenth-8-en-2-one  (cytosol)

1953. 3,4-dihydroxy-L-phenylalanine:oxygen oxidoreductase (deaminating) (R08920)
   O2 + 2 3,4-Dihydroxy-L-phenylalanine ⇌ 2 NH3 + 2 3-(3,4-Dihydroxyphenyl)pyruvate  (cytosol)

1954. dimethylallyl-diphosphate:dimethylallyl-diphosphatedimethylallyltransferase (lavandulyl-diphosphate-forming) (R08950)
   2 dmpp ⇌ Diphosphate + Lavandulyl diphosphate  (cytosol)

1955. ATP:N-acetyl-D-hexosamine 1-phosphotransferase (R08962)
   ATP C10H12N5O13P3 + N-Acetyl-D-hexosamine ⇌ ADP C10H12N5O10P2 + N-Acetyl-alpha-D-hexosamine 1-phosphate  (cytosol)

1956. 7-isopropyl-4-methyloxepan-2-one lactonohydrolase (R08979)
   H2O + 7-Isopropyl-4-methyloxepan-2-one ⇌ 6-Hydroxy-3,7-dimethyloctanoate  (cytosol)

1957. 1-phosphatidyl-1D-myo-inositol-4,5-bisphosphate 4-phosphohydrolase (R08981)
   H2O + Phosphatidylinositol-4,5-bisphosphate ⇌ Phosphate + 1-Phosphatidyl-1D-myo-inositol 5-phosphate  (cytosol)

1958. Os03g0599800 protein (R09009)
   UDP-L-arabinose ⇌ UDP-L-arabinofuranose  (cytosol)

1959. ATP:gentamicin-A 2''-adenylyltransferase (R09047)
   ATP C10H12N5O13P3 + Gentamicin A ⇌ Diphosphate + 2''-Adenylylgentamicin A  (cytosol)

1960. Coenzyme B:coenzyme M:methanophenazine oxidoreductase (R09092)
   CoM-S-S-CoB ⇌ CoM + HTP  (cytosol)

1961. 2-oxo-4-hydroxy-5-aminovalerate hydro-lyase (deaminating; 2,5-dioxopentanoate-forming) (R09253)
   2-Oxo-4-hydroxy-5-aminovalerate ⇌ NH3 + 2,5-Dioxopentanoate  (cytosol)

1962. R09360
   Landomycin E ⇌ Landomycin J  (cytosol)

1963. R09361
   Landomycin J ⇌ Landomycin B  (cytosol)

1964. R09362
   Landomycin B ⇌ Landomycin A  (cytosol)

1965. (2S,3S)-3-hydroxyarginine hydrolyase (cyclizing, (2S,3R)-capreomycidine-forming) (R09364)
   (2S,3S)-3-Hydroxyarginine ⇌ H2O + (2S)-azaniumyl[(4R)-2-iminiohexahydropyrimidin-4-yl]acetate  (cytosol)

1966. CTP,CTP,ATP:tRNA cytidylyl,cytidylyl,adenylyltransferase (R09382)
   ATP C10H12N5O13P3 + 2 CTP C9H12N3O14P3 + tRNA precursor ⇌ 3 Diphosphate + tRNA with a 3' CCA end  (cytosol)

1967. ATP:tRNA adenylyltransferase (R09386)
   ATP C10H12N5O13P3 + tRNA with a 3' CC ⇌ Diphosphate + tRNA with a 3' CCA end  (cytosol)

1968. CTP:tRNA cytidylyltransferase (R09383)
   CTP C9H12N3O14P3 + tRNA precursor ⇌ Diphosphate + tRNA with a 3' cytidine  (cytosol)

1969. CTP:tRNA cytidylyltransferase (R09384)
   CTP C9H12N3O14P3 + tRNA with a 3' cytidine ⇌ Diphosphate + tRNA with a 3' CC  (cytosol)

1970. polyphosphate polyphosphohydrolase (R00001_e)
   2 H2O + (Phosphate)n ⇌ 3 Oligophosphate  (extracellular space)

1971. GTP:GTP guanylyltransferase (R00012_e)
   2 GTP C10H12N5O14P3 ⇌ Diphosphate + gp4g  (extracellular space)

1972. 2-Hydroxy-1,2-diphenylethanone benzaldehyde-lyase (R00027_e)
   Benzoin ⇌ 2 Benzaldehyde  (extracellular space)

1973. L-threo-3-Phenylserine benzaldehyde-lyase (R01766_e)
   L-threo-3-Phenylserine ⇌ gly + Benzaldehyde  (extracellular space)

1974. glycine:NAD+ oxidoreductase (deaminating) (R00365_e)
   gly + H2O + Nicotinamide adenine dinucleotide ⇌ H+ + NH3 + glx + Nicotinamide adenine dinucleotide - reduced  (extracellular space)

1975. Glycine:oxaloacetate aminotransferase (R00373_e)
   gly + oaa ⇌ asp-L + glx  (extracellular space)

1976. L-Aspartate:ammonia ligase (ADP-forming) (R00482_e)
   asp-L + ATP C10H12N5O13P3 + NH3 ⇌ Phosphate + ADP C10H12N5O10P2 + L-Asparagine  (extracellular space)

1977. 1-beta-Aspartyl-N-acetyl-D-glucosaminylamine L-asparaginohydrolase (R01266_e)
   H2O + N4-(Acetyl-beta-D-glucosaminyl)asparagine ⇌ N-Acetyl-D-glucosamine + L-Asparagine  (extracellular space)

1978. L-Asparagine:hydroxylamine gamma-aspartyltransferase (R01485_e)
   Hydroxylamine + L-Asparagine ⇌ NH3 + L-Aspartylhydroxamate  (extracellular space)

1979. N-Acetyl-D-glucosamine:NAD+ 1-oxidoreductase (R01202_e)
   N-Acetyl-D-glucosamine + H2O + Nicotinamide adenine dinucleotide ⇌ H+ + Nicotinamide adenine dinucleotide - reduced + N-Acetyl-D-glucosaminate  (extracellular space)

1980. N-Acyl-D-hexosamine:oxygen 1-oxidoreductase (R01203_e)
   N-Acetyl-D-glucosamine + H2O + O2 ⇌ h2o2 + N-Acetyl-D-glucosaminate  (extracellular space)

1981. UDPgalactose:N-acetyl-D-glucosamine 4-beta-D-galactosyltransferase (R01205_e)
   N-Acetyl-D-glucosamine + UDPgalactose ⇌ UDP C9H11N2O12P2 + N-Acetyllactosamine  (extracellular space)

1982. UDPgalactose:beta-D-galactosyl-1,4-N-acetyl-D-glucosamine (R04531_e)
   UDPgalactose + N-Acetyllactosamine ⇌ UDP C9H11N2O12P2 + alpha-D-Galactosyl-1,3-beta-D-galactosyl-1,4-N-acetyl-D-glucosamine  (extracellular space)

1983. Uridine triphosphate:AMP phosphotransferase (R00157_e)
   AMP C10H12N5O7P + UTP C9H11N2O15P3 ⇌ ADP C10H12N5O10P2 + UDP C9H11N2O12P2  (extracellular space)

1984. UDP-N-acetyl-D-glucosamine:proteinbeta-N-acetyl-D-glucosaminyltransferase (R00417_e)
   UDP-N-acetyl-D-glucosamine + Protein asparagine ⇌ UDP C9H11N2O12P2 + 4-N-(N-Acetyl-D-glucosaminyl)-protein  (extracellular space)

1985. N-linked-glycopeptide-(N-acetyl-beta-D-glucosaminyl)-L-asparagineamidohydrolase (R08707_e)
   H2O + 4-N-(N-Acetyl-D-glucosaminyl)-protein ⇌ N-Acetyl-beta-D-glucosaminylamine + Peptide L-aspartate  (extracellular space)

1986. Peptide-L-aspartate,2-oxoglutarate:oxygen oxidoreductase (R04073_e)
   akg + O2 + Peptide L-aspartate ⇌ CO2 + succ + Peptide 3-hydroxy-L-aspartate  (extracellular space)

1987. Succinyl-CoA hydrolase (R00407_e)
   H2O + Succinyl-CoA ⇌ succ + Coenzyme A  (extracellular space)

1988. Succinate:(acceptor) oxidoreductase (R00412_e)
   succ + A ⇌ fum + AH2  (extracellular space)

1989. 6-hydroxynicotinate,hydrogen-donor:oxygen oxidoreductase(3-hydroxylating, decarboxylating) (R00047_e)
   O2 + 6-Hydroxynicotinate + AH2 ⇌ CO2 + H2O + 2,5-Dihydroxypyridine + A  (extracellular space)

1990. Nitric-oxide:(acceptor) oxidoreductase (R00280_e)
   2 H2O + 2 no + A ⇌ 2 no2 + AH2  (extracellular space)

1991. NADH:(quinone-acceptor) oxidoreductase (R00281_e)
   H+ + Nicotinamide adenine dinucleotide - reduced + A ⇌ Nicotinamide adenine dinucleotide + AH2  (extracellular space)

1992. NADPH:(quinone-acceptor) oxidoreductase (R00282_e)
   H+ + A + Nicotinamide adenine dinucleotide phosphate - reduced ⇌ AH2 + Nicotinamide adenine dinucleotide phosphate  (extracellular space)

1993. ammonium:acceptor oxidoreductase (ATP-forming) (R00283_e)
   2 Phosphate + 2 ADP C10H12N5O10P2 + NH3 + A ⇌ H2O + 2 ATP C10H12N5O13P3 + Hydroxylamine + AH2  (extracellular space)

1994. Ammonia:(acceptor) oxidoreductase (R00284_e)
   H2O + NH3 + A ⇌ Hydroxylamine + AH2  (extracellular space)

1995. (R)-2-Hydroxy-acid:(acceptor) 2-oxidoreductase (R00297_e)
   lac-D + A ⇌ pyr + AH2  (extracellular space)

1996. (S)-2-Hydroxyglutarate:(acceptor) 2-oxidoreductase (R00298_e)
   A + (S)-2-Hydroxyglutarate ⇌ akg + AH2  (extracellular space)

1997. Heme, hydrogen-donor:oxygen oxidoreductase (R00311_e)
   3 O2 + Protoheme C34H30FeN4O4 + 3 AH2 ⇌ 3 H2O + 3 A + Fe2+ + Carbon monoxide + Biliverdin  (extracellular space)

1998. Acyl-CoA:(acceptor) 2,3-oxidoreductase (R00392_e)
   A + Acyl-CoA ⇌ AH2 + Dehydroacyl-CoA  (extracellular space)

1999. Aldehyde:(acceptor) oxidoreductase (R00544_e)
   H2O + A + RCHO ⇌ AH2 + Carboxylic acid  (extracellular space)

2000. Sucrose:(acceptor) 3-oxidoreductase (R00808_e)
   sucr + A ⇌ AH2 + 3-Ketosucrose  (extracellular space)

2001. AMP,sulfite:(acceptor) oxidoreductase (R00860_e)
   AMP C10H12N5O7P + so3 + A ⇌ AH2 + aps  (extracellular space)

2002. D-Fructose:(acceptor) 5-oxidoreductase (R00873_e)
   fru + A ⇌ AH2 + 5-Dehydro-D-fructose  (extracellular space)

2003. Glycerol:(acceptor) 1-oxidoreductase (R01045_e)
   glyc + A ⇌ dha + AH2  (extracellular space)

2004. Butanoyl-CoA:(acceptor) 2,3-oxidoreductase (R01178_e)
   A + Butanoyl-CoA ⇌ AH2 + Crotonoyl-CoA  (extracellular space)

2005. rxn05956 (R01282_e)
   A + Palmitoyl-CoA (n-C16:0CoA) ⇌ AH2 + (2E)-Hexadecenoyl-CoA  (extracellular space)

2006. rxn05959 (R01303_e)
   H2O + A + 4hbz ⇌ O2 + AH2 + p-Hydroxybenzaldehyde  (extracellular space)

2007. D-Amino-acid:(acceptor) oxidoreductase (deaminating) (R01342_e)
   H2O + A + alpha-Amino acid ⇌ NH3 + AH2 + 2-Oxo acid  (extracellular space)

2008. Cellobiose:(acceptor) 1-oxidoreductase (R01443_e)
   CELB + A ⇌ AH2 + Cellobiose-1,5-lactone  (extracellular space)

2009. Arachidonate,reduced acceptor:oxygen oxidoreductase (R01599_e)
   2 O2 + AH2 + Arachidonate ⇌ H2O + A + Prostaglandin H2  (extracellular space)

2010. Lactose:(acceptor) 3-oxidoreductase (R01680_e)
   lcts + A ⇌ AH2 + 3-Ketolactose  (extracellular space)

2011. L-Sorbose:(acceptor) 5-oxidoreductase (R01696_e)
   A + L-Sorbose ⇌ AH2 + 5-Dehydro-D-fructose  (extracellular space)

2012. D-Sorbitol:(acceptor) 1-oxidoreductase (R01697_e)
   A + Sorbitol ⇌ AH2 + L-Sorbose  (extracellular space)

2013. D-Gluconate:(acceptor) 2-oxidoreductase (R01742_e)
   glcn + A ⇌ AH2 + 2-Dehydro-L-gulonate  (extracellular space)

2014. rxn01922 (R02659_e)
   2-Dehydro-L-gulonate ⇌ H2O + 2-Dehydro-D-glucono-1,5-lactone  (extracellular space)

2015. rxn02841 (R04048_e)
   O2 + 2-Dehydro-D-glucose ⇌ h2o2 + 2-Dehydro-D-glucono-1,5-lactone  (extracellular space)

2016. 2-dehydro-D-gluconate:acceptor 2-oxidoreductase (R07153_e)
   A + 2-Dehydro-L-gulonate ⇌ AH2 + 2,5-diketo-D-gluconate  (extracellular space)

2017. RCH2NH2:(acceptor) oxidoreductase (deaminating) (R01854_e)
   H2O + A + RCH2NH2 ⇌ NH3 + AH2 + RCHO  (extracellular space)

2018. Steroid,hydrogen-donor:oxygen oxidoreductase (21-hydroxylating) (R02130_e)
   O2 + AH2 + Steroid ⇌ H2O + A + 21-Hydroxysteroid  (extracellular space)

2019. Steroid,hydrogen-donor:oxygen oxidoreductase (R02131_e)
   O2 + AH2 + Steroid ⇌ H2O + A + 17alpha-Hydroxysteroid  (extracellular space)

2020. NADH:ubiquinone oxidoreductase (R02166_e)
   A + q8h2 ⇌ AH2 + q8  (extracellular space)

2021. L-Pipecolate:(acceptor) 1,6-oxidoreductase (R02206_e)
   A + L-pipecolic acid; piperidine-2-carboxylic acid ⇌ AH2 + delta1-Piperideine-6-L-carboxylate  (extracellular space)

2022. Progesterone,hydrogen-donor:oxygen oxidoreductase (hydroxylating) (R02212_e)
   O2 + AH2 + Prgstrn c ⇌ H2O + A + Testosterone acetate  (extracellular space)

2023. Cyclohexanone:(acceptor) 2-oxidoreductase (R02234_e)
   A + Cyclohexanone ⇌ AH2 + Cyclohex-2-enone  (extracellular space)

2024. R02264 (R02264_e)
   AH2 + Prostaglandin H2 ⇌ A + PGF2a  (extracellular space)

2025. 3-Oxo-5beta-steroid:(acceptor) delta4-oxidoreductase (R02642_e)
   A + 3-Oxo-5beta-steroid ⇌ AH2 + 3-Oxo-delta4-steroid  (extracellular space)

2026. 3-Oxo-5alpha-steroid:(acceptor) delta4-oxidoreductase (R02643_e)
   A + 3-Oxo-5alpha-steroid ⇌ AH2 + 3-Oxo-delta4-steroid  (extracellular space)

2027. Squalene,hydrogen-donor:oxygen oxidoreductase (2,3-epoxidizing) (R02873_e)
   O2 + AH2 + sql ⇌ H2O + A + S Squalene 2 3 epoxide C30H50O  (extracellular space)

2028. (R)-Pantolactone:acceptor oxidoreductase (flavin-containing) (R03156_e)
   A + (R)-Pantolactone ⇌ AH2 + 2-Dehydropantolactone  (extracellular space)

2029. 2-Hydroxypyridine, hydrogen-donor:oxygen oxidoreductase (R03206_e)
   O2 + AH2 + 2-Pyridone ⇌ H2O + 2,5-Dihydroxypyridine + A  (extracellular space)

2030. 3-Hydroxycyclohexanone:acceptor 1-oxidoreductase (R03212_e)
   A + 3-Hydroxycyclohexanone ⇌ AH2 + Dihydroresorcinol  (extracellular space)

2031. rxn06350 (R03257_e)
   A + L-Galactono-1,4-lactone ⇌ AH2 + D-Galacturonolactone  (extracellular space)

2032. Kynurenate,acceptor:oxygen oxidoreductase (hydroxylating) (R03441_e)
   O2 + AH2 + Kynurenate ⇌ A + 7,8-Dihydro-7,8-dihydroxykynurenate  (extracellular space)

2033. Phylloquinone, hydrogen-donor:oxygen oxidoreductase (R03510_e)
   O2 + AH2 + phyQ ⇌ H2O + A + Vitamin K1 oxide  (extracellular space)

2034. donor:hydrogen-peroxide oxidoreductase (R03532_e)
   h2o2 + AH2 ⇌ 2 H2O + A  (extracellular space)

2035. Chlorite:acceptor oxidoreductase (R03575_e)
   AH2 + Chlorate ⇌ H2O + A + Chlorite  (extracellular space)

2036. Hydrogen-selenide:(acceptor) oxidoreductase (R03597_e)
   3 H2O + 3 A + seln ⇌ 2 H+ + 3 AH2 + slnt  (extracellular space)

2037. 2-Quinolinecarboxylic acid:acceptor 4-oxidoreductase (hydroxylating) (R03687_e)
   H2O + A + Quinaldate ⇌ AH2 + Kynurenate  (extracellular space)

2038. 11beta,21-Dihydroxy-3,20-oxo-5beta-pregnan-18-al:(acceptor) (R03714_e)
   A + 11beta,21-Dihydroxy-3,20-oxo-5beta-pregnan-18-al ⇌ AH2 + Aldstrn c  (extracellular space)

2039. L-Thyroxine iodohydrolase (reducing) (R03734_e)
   AH2 + L-Thyroxine ⇌ H+ + A + i + Triiodothyronine  (extracellular space)

2040. 3-Oxosteroid:(acceptor) delta1-oxidoreductase (R03748_e)
   A + 3-Oxosteroid ⇌ AH2 + 3-Oxo-delta1-steroid  (extracellular space)

2041. (S)-2-hydroxy-2-phenylacetate:acceptor 2-oxidoreductase (R03793_e)
   A + (S)-Mandelate ⇌ AH2 + Benzoylformate  (extracellular space)

2042. Latia-luciferin, hydrogen-donor:oxygen oxidoreductase (R03907_e)
   2 O2 + AH2 + Latia luciferin ⇌ CO2 + for + H2O + A + hn + Oxidized Latia luciferin  (extracellular space)

2043. beta-Cyclopiazonate:(acceptor) oxidoreductase (cyclizing) (R04080_e)
   A + beta-Cyclopiazonate ⇌ AH2 + alpha-Cyclopiazonate  (extracellular space)

2044. 3-Methylbutanoyl-CoA:(acceptor) oxidoreductase (R04096_e)
   A + Isovaleryl-CoA ⇌ AH2 + Dimethylacryloyl-CoA  (extracellular space)

2045. 5-Hydroxy-1,4-naphthoquinone, hydrogen-donor:oxygen oxidoreductase (R04327_e)
   O2 + AH2 + Juglone ⇌ H2O + A + 3,5-Dihydroxy-1,4-naphthoquinone  (extracellular space)

2046. 3,7-Dimethylocta-1,6-dien-3-ol, hydrogen-donor:oxygen oxidoreductase (R04366_e)
   O2 + AH2 + Linalool ⇌ H2O + A + (E)-3,7-Dimethylocta-1,6-diene-3,8-diol  (extracellular space)

2047. Pregna-4,9(11)-diene-3,20-dione, hydrogen-donor:oxygen (R04392_e)
   O2 + AH2 + Pregna-4,9(11)-diene-3,20-dione ⇌ H2O + A + 9,11alpha-Epoxypregn-4-ene-3,20-dione  (extracellular space)

2048. protein N6-(4-Aminobutyl)-L-lysine, hydrogen-donor:oxygen (R04437_e)
   O2 + AH2 + [eIF5A-precursor]-deoxyhypusine ⇌ H2O + A + [eIF5A-precursor]-hypusine  (extracellular space)

2049. Monophenol,L-dopa:oxygen oxidoreductase (R04693_e)
   O2 + AH2 + (S)-N-Methylcoclaurine ⇌ H2O + A + (S)-3'-Hydroxy-N-methylcoclaurine  (extracellular space)

2050. rxn11624 (R04799_e)
   2 O2 + 2 AH2 + zeta-Carotene ⇌ 4 H2O + 2 A + Lycopene  (extracellular space)

2051. rxn11626 (R04803_e)
   O2 + AH2 + beta-Zeacarotene ⇌ 2 H2O + A + gamma-Carotene  (extracellular space)

2052. 3-oxo-5alpha-steroid:(acceptor) delta4-oxidoreductase (R04827_e)
   AH2 + 7alpha,12alpha-Dihydroxycholest-4-en-3-one ⇌ A + 7alpha,12alpha-Dihydroxy-5alpha-cholestan-3-one  (extracellular space)

2053. rxn11638 (R04947_e)
   A + N-Hydroxy-amino acid ⇌ AH2 + 2-Oxoacid oxime  (extracellular space)

2054. Isoquinoline:acceptor 1-oxidoreductase (hydroxylating) (R05151_e)
   H2O + A + 2-Benzazine ⇌ AH2 + 1(2H)-Isoquinolinone  (extracellular space)

2055. Quinoline:acceptor 2-oxidoreductase (hydroxylating) (R05152_e)
   H2O + A + Quinoline ⇌ AH2 + 2-Quinolone  (extracellular space)

2056. Quinoline-4-carboxylate:acceptor 2-oxidoreductase (hydroxylating) (R05183_e)
   H2O + A + Cinchonic acid ⇌ AH2 + 2-Oxo-1,2-dihydroquinoline-4-carboxylate  (extracellular space)

2057. rxn06891 (R05255_e)
   2 H+ + AH2 + DDMU ⇌ A + DDMS  (extracellular space)

2058. rxn06892 (R05260_e)
   O2 + AH2 + DDT ⇌ A + cis-2,3-Dihydrodiol DDT  (extracellular space)

2059. rxn06939 (R05583_e)
   A + 2,6-Dihydroxycyclohexane-1-carboxyl-CoA ⇌ AH2 + 6-Oxo-2-hydroxycyclohexane-1-carboxyl-CoA  (extracellular space)

2060. thiophene-2-carbonyl-CoA, hydrogen-donor:oxygen oxidoreductase (R05742_e)
   O2 + AH2 + Thiophene-2-carbonyl-CoA ⇌ H2O + A + 5-Hydroxythiophene-2-carbonyl-CoA  (extracellular space)

2061. arsenate:(acceptor) oxidoreductase (R05752_e)
   A + aso3 ⇌ AH2 + Arsenate  (extracellular space)

2062. acceptor:trichloroethene oxidoreductase (chlorinating) (R05753_e)
   cl + A + TCE ⇌ AH2 + PCE  (extracellular space)

2063. Lactose:(acceptor) 3-oxidoreductase (R06219_e)
   A + LACT ⇌ AH2 + 3-Ketolactose  (extracellular space)

2064. R06246_e
   A + CELB ⇌ AH2 + (Glc)1(Glc-1,5-lactone)1  (extracellular space)

2065. pyridoxine:(acceptor) 5-oxidoreductase (R07154_e)
   A + Pyridoxine ⇌ AH2 + Isopyridoxal  (extracellular space)

2066. (2R)-hydroxy-carboxylate:acceptor oxidoreductase (R07155_e)
   A + (2R)-Hydroxy-carboxylate ⇌ AH2 + 2-Oxo acid  (extracellular space)

2067. D-amino-acid:(acceptor) oxidoreductase (deaminating) (R07166_e)
   H2O + A + D-Amino acid ⇌ NH3 + AH2 + 2-Oxo acid  (extracellular space)

2068. taurine:(acceptor) oxidoreductase (deaminating) (R07167_e)
   H2O + taur + A ⇌ NH3 + AH2 + Sulfoacetaldehyde  (extracellular space)

2069. hydrogen:(acceptor) oxidoreductase (R07182_e)
   h2 + A ⇌ AH2  (extracellular space)

2070. 4-cresol:acceptor oxidoreductase (methyl-hydroxylating) (R07223_e)
   H2O + A + P-Cresol ⇌ AH2 + p-Hydroxybenzaldehyde  (extracellular space)

2071. acceptor:3,3',5'-triiodo-L-thyronine oxidoreductase (iodinating) (R07230_e)
   H+ + A + i + Reverse-triiodthyronine ⇌ AH2 + L-Thyroxine  (extracellular space)

2072. pyranose:acceptor oxidoreductase (R07347_e)
   A + Pyranose ⇌ AH2 + 2-Dehydropyranose  (extracellular space)

2073. pyranoside:acceptor oxidoreductase (R07348_e)
   A + Pyranoside ⇌ AH2 + 3-Dehydropyranoside  (extracellular space)

2074. (25R)-3alpha,7alpha,12alpha-trihydroxy-5beta-cholestan-26-oyl- (R07374_e)
   H2O + A + (25R)-3alpha,7alpha,12alpha-Trihydroxy-5beta-cholestan-26-oyl-CoA ⇌ AH2 + (24R,25R)-3alpha,7alpha,12alpha,24-Tetrahydroxy-5beta-cholestan-26- oyl-CoA  (extracellular space)

2075. tRNA uridine 5-carboxymethylaminomethyl modification (R08701_e)
   gly + AH2 + 5-Formyltetrahydrofolate + tRNA containing s2U ⇌ H2O + A + thf + tRNA containing cnm5s2U  (extracellular space)

2076. tRNA containing 5-carboxymethylaminomethyl-2-thiouridine:oxygenoxidoreductase (R08702_e)
   H2O + O2 + tRNA containing cnm5s2U ⇌ h2o2 + glx + tRNA containing 5-aminomethyl-2-thiouridine  (extracellular space)

2077. S-adenosyl-L-methionine:tRNA 5-methylaminomethyl-2-thiouridinemethyltransferase (R00601_e)
   amet + tRNA containing 5-aminomethyl-2-thiouridine ⇌ S-Adenosyl-L-homocysteine + tRNA containing 5-methylaminomethyl-2-thiouridylate  (extracellular space)

2078. S-Adenosyl-L-homocysteine aminohydrolase (R00193_e)
   H2O + S-Adenosyl-L-homocysteine ⇌ NH3 + S-Inosyl-L-homocysteine  (extracellular space)

2079. S-Adenosyl-L-methionine:DNA (cytosine-5-)-methyltransferase (R00380_e)
   amet + DNA ⇌ S-Adenosyl-L-homocysteine + DNA 5-methylcytosine  (extracellular space)

2080. S-Adenosyl-L-methionine:tRNA (uracil-5-)-methyltransferase (R00594_e)
   amet + tRNA UpsiC ⇌ S-Adenosyl-L-homocysteine + tRNA TpsiC  (extracellular space)

2081. 5,10-Methylenetetrahydrofolate:tRNA-UpsiC (R03704_e)
   Flavin adenine dinucleotide reduced + tRNA UpsiC + 5,10-Methylenetetrahydrofolate ⇌ Flavin adenine dinucleotide oxidized + tRNA TpsiC + thf  (extracellular space)

2082. S-adenosyl-L-methionine:tRNA cytosine 5-methyltransferase (R00595_e)
   amet + tRNA cytosine ⇌ S-Adenosyl-L-homocysteine + tRNA containing 5-methylcytosine  (extracellular space)

2083. S-adenosyl-L-methionine:tRNA adenine N1-methyltransferase (R00596_e)
   amet + tRNA adenine ⇌ S-Adenosyl-L-homocysteine + tRNA containing N1-methyladenine  (extracellular space)

2084. S-Adenosyl-L-methionine:tRNA (guanine-N1-)-methyltransferase (R00597_e)
   amet + tRNA guanine ⇌ S-Adenosyl-L-homocysteine + tRNA containing N1-methylguanine  (extracellular space)

2085. S-Adenosyl-L-methionine:tRNA (guanine-N2-)-methyltransferase (R00598_e)
   amet + tRNA guanine ⇌ S-Adenosyl-L-homocysteine + tRNA containing N2-methylguanine  (extracellular space)

2086. S-adenosyl-L-methionine:tRNA adenine N6-methyltransferase (R00599_e)
   amet + tRNA adenine ⇌ S-Adenosyl-L-homocysteine + tRNA containing N6-methyladenine  (extracellular space)

2087. S-Adenosyl-L-methionine:tRNA (guanine-N7-)-methyltransferase (R00600_e)
   amet + tRNA guanine ⇌ S-Adenosyl-L-homocysteine + tRNA containing N7-methylguanine  (extracellular space)

2088. S-Adenosyl-L-methionine:L-tryptophan 2-C-methyltransferase (R00683_e)
   amet + L-Tryptophan ⇌ S-Adenosyl-L-homocysteine + N-Methyltryptophan  (extracellular space)

2089. rxn05943 (R01235_e)
   amet + Thiol ⇌ S-Adenosyl-L-homocysteine + Thioether  (extracellular space)

2090. S-Adenosyl-L-methionine:phenol O-methyltransferase (R01239_e)
   amet + Phenol ⇌ S-Adenosyl-L-homocysteine + Anisole  (extracellular space)

2091. S-Adenosyl-L-methionine:fatty-acid O-methyltransferase (R01349_e)
   amet + Fatty acid ⇌ S-Adenosyl-L-homocysteine + Fatty acid methyl ester  (extracellular space)